One subsystem of 317018.4 (emmamglass/ProbioticsAndWomensHealth), a genome-scale metabolic model of Nesterenkonia sandarakina: 12 reactions and 8 genes.
The model file names no subsystems; reactions are grouped by the subsystem or pathway that their identifiers have in BiGG, VMH, KEGG or MetaCyc, so a group may be only a fragment of its pathway.
Identifiers like clj:CLJU_c32260 are KEGG genes, often of other species, which seem to stand in for this genome's matching genes.

1. Pyridoxine:oxygen oxidoreductase (deaminating), EC 1.1.3.12, 1.4.3.5
   Pyridoxol + O2 -> Pyridoxal + H2O2  (cytosol)
   Genes: clj:CLJU_c32260

2. Rxnbwi-11.D, EC 2.7.1.35
   ATP + Pyridoxal <-> ADP + Pyridoxal phosphate + H+  (cytosol)
   Genes: cig:E7741_12865 or rsk:RSKD131_0231

3. PYRIDOXINE-4-DEHYDROGENASE-RXN, EC 1.1.1.65
   NADP + Pyridoxol <-> NADPH + H+ + Pyridoxal  (cytosol)
   Genes: grw:FTO74_15775 or rru:Rru_A1059

4. Pyridoxamine:oxygen oxidoreductase (deaminating), EC 1.4.3.5
   PM + H2O + O2 -> NH3 + H2O2 + Pyridoxal  (cytosol)
   Genes: clj:CLJU_c32260

5. 2.7.1.35 (Plastidal), EC 2.7.1.-
   ATP + Pyridoxol <-> ADP + H+ + Pyridoxine phosphate  (cytosol)
   Genes: cig:E7741_12865 or rsk:RSKD131_0231

6. 1.4.3.5 (Plastidal)
   Pyridoxine phosphate + O2 -> Pyridoxal phosphate + H2O2  (cytosol)
   Genes: clj:CLJU_c32260

7. 2.7.1.35 (Plastidal)
   ATP + PM <-> ADP + H+ + Pyridoxamine phosphate  (cytosol)
   Genes: cig:E7741_12865 or rsk:RSKD131_0231

8. 1.4.3.5 (Plastidal)
   Pyridoxamine phosphate + H2O + O2 -> NH3 + Pyridoxal phosphate + H2O2  (cytosol)
   Genes: clj:CLJU_c32260

9. O-Phospho-4-hydroxy-L-threonine phospho-lyase (adding water), EC 4.2.3.1
   4-(Phosphonooxy)-threonine + H2O -> 4-Hydroxy-L-threonine + Phosphate  (cytosol)
   Genes: cig:E7741_09845

10. O-Phospho-4-hydroxy-L-threonine:2-oxoglutarate aminotransferase, EC 2.6.1.52
   4-(Phosphonooxy)-threonine + 2-Oxoglutarate <-> 2-Oxo-3-hydroxy-4-phosphobutanoate + L-Glutamate  (cytosol)
   Genes: acry:AC20117_10790

11. NAD-dependent threonine 4-phosphate dehydrogenase, EC 1.1.1.262
   NAD + 4-(Phosphonooxy)-threonine <-> 2-Amino-3-oxo-4-phosphonooxybutyrate + NADH + H+  (cytosol)
   Genes: rhj:HZY79_12550

12. rxn05116
   H+ + 2-Amino-3-oxo-4-phosphonooxybutyrate -> 3-Amino-2-oxopropyl phosphate + CO2  (cytosol)
   Genes: rhj:HZY79_12550

Genes: clj:CLJU_c32260, cig:E7741_12865, rsk:RSKD131_0231, grw:FTO74_15775, rru:Rru_A1059, cig:E7741_09845, acry:AC20117_10790, rhj:HZY79_12550

Subsystem: Vitamin B6 metabolism